One subsystem of Klebsiella_variicola_Metacyc (JunGeng/Microbiota-D3), a genome-scale metabolic model of Klebsiella variicola: 6 reactions and 6 genes.

1. inosine monophosphate cyclohydrolase;IMP cyclohydrolase, EC 3.5.4.10
   IMP + H2O ⇌ 5-formamido-1-(5-phospho-D-ribosyl)-imidazole-4-carboxamide  (system)
   Genes: WP_022064764.1

2. phosphoribosylaminoimidazolecarboxamide formyltransferase;AICAR transformylase;aminoimidazole carboxamide ribonucleotide formyltransferase, EC 2.1.2.3
   5-amino-1-(5-phospho-D-ribosyl)imidazole-4-carboxamide + FORMYL-THF-GLU-N ⇌ 5-formamido-1-(5-phospho-D-ribosyl)-imidazole-4-carboxamide + H4PteGlun  (system)
   Genes: WP_022064764.1

3. 5-(carboxyamino)imidazole ribonucleotide synthase, EC 6.3.4.18
   5-amino-1-(5-phospho-beta-D-ribosyl)imidazole + ATP + hydrogencarbonate → ADP + N5-carboxyaminoimidazole ribonucleotide + 2 H+ + phosphate  (system)
   Genes: WP_032729471.1

4. N5-carboxyaminoimidazole ribonucleotide mutase, EC 5.4.99.18
   N5-carboxyaminoimidazole ribonucleotide → 5-amino-1-(5-phospho-D-ribosyl)imidazole-4-carboxylate  (system)
   Genes: WP_004151322.1
   Evidence: PMID 8117684

5. phosphoribosylaminoimidazole-succinocarboxamide synthase;phosphoribosylamidoimidazole-succinocarboxamide synthetase, EC 6.3.2.6
   ATP + L-aspartate + 5-amino-1-(5-phospho-D-ribosyl)imidazole-4-carboxylate → ADP + 5'-phosphoribosyl-4-(N-succinocarboxamide)-5-aminoimidazole + H+ + phosphate  (system)
   Genes: WP_002913801.1

6. adenylosuccinate lyase;SAICAR lyase;5'-phosphoribosyl-4-(N-succinocarboxamide)-5-aminoimidazole lyase, EC 4.3.2.2
   5'-phosphoribosyl-4-(N-succinocarboxamide)-5-aminoimidazole ⇌ 5-amino-1-(5-phospho-D-ribosyl)imidazole-4-carboxamide + fumarate  (system)
   Genes: WP_012967652.1 or WP_040975716.1

Subsystem: inosine-5'-phosphate biosynthesis I